Nicotinate and nicotinamide metabolism in Lactiplantibacillus plantarum
Subsystem of Lactobacillus plantarum strain CNW10 (Tjmoutinho/Lactobacillus), a genome-scale metabolic model of Lactiplantibacillus plantarum. It holds 8 reactions and 9 genes.
The model file names no subsystems; reactions are grouped by the subsystem or pathway that their identifiers have in BiGG, VMH, KEGG or MetaCyc, so a group may be only a fragment of its pathway.

reaction | equation | compartment | EC | gene rule | PMID
Nicotinamide amidohydrolase | H2O + Nicotinamide -> NH3 + Niacin | cytosol | 3.5.1.19, 3.5.1.4 | 1590_._202_._peg_._1073 | -
Nicotinate D-ribonucleotide:diphosphate phosphoribosyltransferase | PPi + Nicotinate ribonucleotide <-> PRPP + Niacin | cytosol | 2.4.2.11 | 1590_._202_._peg_._146 or 1590_._202_._peg_._615 | -
Nicotinate-nucleotide:pyrophosphate phosphoribosyltransferase (carboxylating) | H+ + PRPP + Quinolinate -> CO2 + PPi + Nicotinate ribonucleotide | cytosol | 2.4.2.19 | 1590_._202_._peg_._1692 | -
ATP:nicotinamide-nucleotide adenylyltransferase | ATP + Nicotinate ribonucleotide <-> PPi + Deamido-NAD | cytosol | 2.7.7.1, 2.7.7.18 | 1590_._202_._peg_._1884 or 1590_._202_._peg_._1884 | -
deamido-NAD+:ammonia ligase (AMP-forming) | ATP + NH3 + Deamido-NAD -> NAD + PPi + AMP + 2 H+ | cytosol | 6.3.1.5, 6.3.5.1 | 1590_._202_._peg_._614 | -
ATP:N-ribosylnicotinamide 5'-phosphotransferase | ATP + N-Ribosylnicotinamide <-> ADP + H+ + Nicotinamide ribonucleotide | cytosol | 2.7.1.22 | 1590_._202_._peg_._1340 or 1590_._202_._peg_._1469 | -
ATP:nicotinamide-nucleotide adenylyltransferase | ATP + Nicotinamide ribonucleotide <-> NAD + PPi | cytosol | 2.7.7.1, 2.7.7.18 | 1590_._202_._peg_._1884 | -
ATP:NAD+ 2'-phosphotransferase | ATP + NAD <-> NADP + ADP + H+ | cytosol | 2.7.1.23 | 1590_._202_._peg_._1160 | -